Streptomycin biosynthesis in [Bacteroides] sp. 43 108 (metagenomic species pangenome msp_0646)
Subsystem of Gut microbiome atlas model msp_0646, a genome-scale metabolic model of [Bacteroides] sp. 43 108 (metagenomic species pangenome msp_0646). It holds 8 reactions.
The model file names no subsystems; reactions are grouped by the subsystem or pathway that their identifiers have in BiGG, VMH, KEGG or MetaCyc, so a group may be only a fragment of its pathway.

reaction | equation | compartment | EC | gene rule | PMID
rxn00216: ATP:D-glucose 6-phosphotransferase | ATP + D-Glucose → ADP + D-glucose-6-phosphate | cytosol | 2.7.1.1, 2.7.1.2 | - | -
rxn05072: 1D-myo-inositol-3-phosphate lyase (isomerizing) | D-glucose-6-phosphate ⇌ Inositol 3-phosphate | cytosol | 5.5.1.4 | - | -
rxn00883: 1D-myo-Inositol 3-phosphate phosphahydrolase | H2O + Inositol 3-phosphate → Phosphate + H+ + L-Inositol | cytosol | 3.1.3.25 | - | -
rxn00879: myo-Inositol:NAD+ 2-oxidoreductase | NADH + H+ + 2-Inosose → NAD + L-Inositol | cytosol | 1.1.1.18 | - | -
rxn01675: dTTP:alpha-D-glucose-1-phosphate thymidylyltransferase | Glucose-1-phosphate + TTP ⇌ PPi + dTDPglucose | cytosol | 2.7.7.24, 2.7.7.33 | - | -
rxn01997: dTDPglucose 4,6-hydro-lyase | dTDPglucose → H2O + dTDP-4-oxo-6-deoxy-D-glucose | cytosol | 4.2.1.46 | - | -
rxn02000: dTDP-4-dehydro-6-deoxy-D-glucose 3,5-epimerase | dTDP-4-oxo-6-deoxy-D-glucose ⇌ dTDP-4-oxo-L-rhamnose | cytosol | 5.1.3.13 | - | -
rxn02003: dTDP-6-deoxy-L-mannose:NADP+ 4-oxidoreductase | NADPH + H+ + dTDP-4-oxo-L-rhamnose → NADP + dTDP-rhamnose | cytosol | 1.1.1.133 | - | -